Pathway: Tyrosine metabolism - Escherichia coli KO11FL
KEGG pathway ekf00350
Organism: Escherichia coli KO11FL (Prokaryotes > Bacteria > Enterobacteria > Escherichia)
Genes are placed on KEGG's reference pathway by orthology. The organism may not use every step.
Class: Metabolism > Amino acid metabolism

Homoprotocatechuate degradation, homoprotocatechuate => 2-oxohept-3-enedioate (module M00533, complete in this genome)
1. 3,4-Dihydroxyphenylacetate <=> 2-Hydroxy-5-carboxymethylmuconate semialdehyde. 3,4-Dihydroxyphenylacetate + Oxygen <=> 2-Hydroxy-5-carboxymethylmuconate semialdehyde (R03303, EC 1.13.11.15). Catalysed by 3,4-dihydroxyphenylacetate 2,3-dioxygenase: hpaD (KO11_23395).
2. 2-Hydroxy-5-carboxymethylmuconate semialdehyde <=> 5-Carboxymethyl-2-hydroxymuconate. 2-Hydroxy-5-carboxymethylmuconate semialdehyde + NAD+ + H2O <=> 5-Carboxymethyl-2-hydroxymuconate + NADH + H+ (R04418, EC 1.2.1.60). Catalysed by 5-carboxymethyl-2-hydroxymuconic-semialdehyde dehydrogenase: hpaE (KO11_23400).
3. 5-Carboxymethyl-2-hydroxymuconate <=> 5-Carboxy-2-oxohept-3-enedioate (R04379, EC 5.3.3.10). Catalysed by 5-carboxymethyl-2-hydroxymuconate isomerase: hpaF (KO11_23390).
4. 5-Carboxy-2-oxohept-3-enedioate => 2-Hydroxyhepta-2,4-dienedioate. 5-Carboxy-2-oxohept-3-enedioate <=> 2-Hydroxyhepta-2,4-dienedioate + CO2 (R04380, EC 4.1.1.68). Catalysed by 5-oxopent-3-ene-1,2,5-tricarboxylate decarboxylase / 2-hydroxyhepta-2,4-diene-1,7-dioate isomerase: hpaG (KO11_23405).
5. 2-Hydroxyhepta-2,4-dienedioate <=> 2-Oxohept-3-enedioate. 2-Oxohept-3-enedioate <=> 2-Hydroxyhepta-2,4-dienedioate (R04134, EC 5.3.3.-). Catalysed by 5-oxopent-3-ene-1,2,5-tricarboxylate decarboxylase / 2-hydroxyhepta-2,4-diene-1,7-dioate isomerase: hpaG.

Further reactions
L-Tyrosine <=> 3-(4-Hydroxyphenyl)pyruvate. L-Tyrosine + 2-Oxoglutarate <=> 3-(4-Hydroxyphenyl)pyruvate + L-Glutamate (R00734, EC 2.6.1.1, 2.6.1.57, 2.6.1.9). Catalysed by aspartate aminotransferase: aspC (KO11_18090); histidinol-phosphate aminotransferase: hisC (KO11_12690); aromatic-amino-acid transaminase: tyrB (KO11_02095).
3,4-Dihydroxyphenylacetaldehyde => 3,4-Dihydroxyphenylacetate. 3,4-Dihydroxyphenylacetaldehyde + NAD+ + H2O <=> 3,4-Dihydroxyphenylacetate + NADH + H+ (R03300, EC 1.2.1.39). Catalysed by phenylacetaldehyde dehydrogenase: feaB (KO11_15185).
Tyramine => 4-Hydroxyphenylacetaldehyde. Tyramine + H2O + Oxygen <=> 4-Hydroxyphenylacetaldehyde + Ammonia + Hydrogen peroxide (R02382, EC 1.4.3.21). Catalysed by primary-amine oxidase: tynA (KO11_15190).
4-Hydroxyphenylacetaldehyde <=> 4-Hydroxyphenylacetate. 4-Hydroxyphenylacetaldehyde + NAD+ + H2O <=> 4-Hydroxyphenylacetate + NADH + H+ (R02695, EC 1.2.1.39). Catalysed by phenylacetaldehyde dehydrogenase: feaB.
4-Hydroxyphenylacetate => 3,4-Dihydroxyphenylacetate. 4-Hydroxyphenylacetate + Oxygen + NADH + H+ <=> 3,4-Dihydroxyphenylacetate + NAD+ + H2O (R02698, EC 1.14.14.9). Catalysed by 4-hydroxyphenylacetate 3-monooxygenase: hpaB (KO11_23365); flavin reductase (NADH): hpaC (KO11_23360).
2-Hydroxyhepta-2,4-dienedioate => 2,4-Dihydroxyhept-2-enedioate. 2-Hydroxyhepta-2,4-dienedioate + H2O <=> 2,4-Dihydroxyhept-2-enedioate (R06897, EC 4.2.1.-). Catalysed by 2-oxo-hept-3-ene-1,7-dioate hydratase: hpaH (KO11_23385).
2,4-Dihydroxyhept-2-enedioate => Succinate semialdehyde. Succinate semialdehyde + Pyruvate <=> 2,4-Dihydroxyhept-2-enedioate (R01647, EC 4.1.2.52). Catalysed by 4-hydroxy-2-oxoheptanedioate aldolase: hpaI (KO11_23380).
Succinate semialdehyde => Succinate. Succinate semialdehyde + NAD+ + H2O <=> Succinate + NADH + H+ (R00713, EC 1.2.1.16). Catalysed by succinate-semialdehyde dehydrogenase / glutarate-semialdehyde dehydrogenase: gabD (KO11_09700).
Succinate semialdehyde => Succinate. Succinate semialdehyde + NADP+ + H2O <=> Succinate + NADPH + H+ (R00714, EC 1.2.1.16, 1.2.1.79). Catalysed by succinate-semialdehyde dehydrogenase / glutarate-semialdehyde dehydrogenase: gabD.
2-Oxohept-3-enedioate => 2,4-Dihydroxyhept-2-enedioate. 2-Oxohept-3-enedioate + H2O <=> 2,4-Dihydroxyhept-2-enedioate (R04132, EC 4.2.1.-). Catalysed by 2-oxo-hept-3-ene-1,7-dioate hydratase: hpaH.
Dopamine => 3,4-Dihydroxyphenylacetaldehyde. Dopamine + H2O + Oxygen <=> 3,4-Dihydroxyphenylacetaldehyde + Ammonia + Hydrogen peroxide (R04300, EC 1.4.3.21). Catalysed by primary-amine oxidase: tynA.
3-Hydroxyphenylacetate => 3,4-Dihydroxyphenylacetate. 3-Hydroxyphenylacetate + Oxygen + NADH + H+ <=> 3,4-Dihydroxyphenylacetate + NAD+ + H2O (R03299, EC 1.14.14.9). Catalysed by 4-hydroxyphenylacetate 3-monooxygenase: hpaB; flavin reductase (NADH): hpaC.
(R)-3-(4-Hydroxyphenyl)lactate <=> 3-(4-Hydroxyphenyl)pyruvate. (R)-3-(4-Hydroxyphenyl)lactate + NAD+ <=> 3-(4-Hydroxyphenyl)pyruvate + NADH + H+ (R03337, EC 1.1.1.237). Catalysed by hydroxycarboxylate dehydrogenase B: ybiC (KO11_19775).
(R)-3-(4-Hydroxyphenyl)lactate <=> 3-(4-Hydroxyphenyl)pyruvate. (R)-3-(4-Hydroxyphenyl)lactate + NADP+ <=> 3-(4-Hydroxyphenyl)pyruvate + NADPH + H+ (R03339, EC 1.1.1.237). Catalysed by hydroxycarboxylate dehydrogenase B: ybiC.
3,4-Dihydroxyphenylethyleneglycol <=> 3,4-Dihydroxymandelaldehyde. 3,4-Dihydroxyphenylethyleneglycol + NAD+ <=> 3,4-Dihydroxymandelaldehyde + NADH + H+ (R04880, EC 1.1.1.1). Catalysed by S-(hydroxymethyl)glutathione dehydrogenase / alcohol dehydrogenase: frmA (KO11_21800); acetaldehyde dehydrogenase / alcohol dehydrogenase: adhE (KO11_16620); alcohol dehydrogenase: yiaY (KO11_04765), adhB-1 (KO11_18230), adhB-2 (KO11_18270), adhB-3 (KO11_18310), adhB-4 (KO11_18350), adhB-5 (KO11_18390), adhB-6 (KO11_18430), adhB-7 (KO11_18470), adhB-8 (KO11_18510), adhB-9 (KO11_18550), adhB-10 (KO11_18590), adhB-11 (KO11_18630), adhB-12 (KO11_18670), adhB-13 (KO11_18710), adhB-14 (KO11_18750), adhB-15 (KO11_18790), adhB-16 (KO11_18830), adhB-17 (KO11_18870), adhB-18 (KO11_18910), adhB-19 (KO11_18950), adhB-20 (KO11_18990).

Compounds on the reference map, across all species
Pyruvate; Succinate; L-Tyrosine; Fumarate; Phenol; Acetoacetate; Succinate semialdehyde; 3,4-Dihydroxy-L-phenylalanine; Tyramine; Hydroquinone; Homogentisate; L-Noradrenaline; 2,5-Dihydroxybenzoate; 4-Hydroxyphenylacetate; L-Adrenaline; 4-Coumarate; Dopaquinone; 4-Maleylacetoacetate; 3,5-Diiodo-L-tyrosine; 4-Fumarylacetoacetate; 3,4-Dihydroxyphenylacetate; 3-(4-Hydroxyphenyl)pyruvate; Maleic acid; L-Dopachrome; Thyroxine; Rosmarinate; Maleylpyruvate; N-Methyltyramine; Triiodothyronine; 3-Fumarylpyruvate; 3-Iodo-L-tyrosine; 2-Oxohept-3-enedioate; 4-Chlorophenylacetate; Dopamine; 4-Hydroxyphenylacetaldehyde; (R)-3-(4-Hydroxyphenyl)lactate; 3,4-Dihydroxyphenylacetaldehyde; 3-(3,4-Dihydroxyphenyl)pyruvate; 5-Carboxy-2-oxohept-3-enedioate; 5,6-Dihydroxyindole-2-carboxylate; 5-Carboxymethyl-2-hydroxymuconate; 3-Amino-3-(4-hydroxyphenyl)propanoate; 2-Hydroxy-5-carboxymethylmuconate semialdehyde; 4-(L-Alanin-3-yl)-2-hydroxy-cis,cis-muconate 6-semialdehyde; 5-(L-Alanin-3-yl)-2-hydroxy-cis,cis-muconate 6-semialdehyde; 4-Hydroxyphenylacetyl-CoA; 2-Hydroxy-3-(4-hydroxyphenyl)propenoate; 3,4-Dihydroxyphenylethyleneglycol; 3,4-Dihydroxymandelaldehyde; 5,6-Dihydroxyindole; Indole-5,6-quinone; 3,4-Dihydroxymandelate; 3-Methoxy-4-hydroxyphenylacetaldehyde; Homovanillate; 3-Methoxy-4-hydroxyphenylglycolaldehyde; 3-Methoxy-4-hydroxymandelate; Gentisate aldehyde; 3-Methoxytyramine; L-Metanephrine; L-Normetanephrine; 3-Hydroxyphenylacetate; 3-Methoxy-4-hydroxyphenylethyleneglycol; 4-Hydroxyphenylacetylglutamic acid; p-Hydroxyphenylacetylglycine; 2-Hydroxyhepta-2,4-dienedioate; 2-Carboxy-2,3-dihydro-5,6-dihydroxyindole; 4-Hydroxyphenylethanol; Salidroside; Stizolobate; Stizolobinate; Hordenine; 2,4-Dihydroxyhept-2-enedioate; 3,4-Dihydroxyphenylpropanoate; Cysteinyldopa; Phaeomelanin; Eumelanin; 5,6-Indolequinone-2-carboxylic acid; (R)-3-(3,4-Dihydroxyphenyl)lactate

Modules complete in this genome
Homoprotocatechuate degradation, homoprotocatechuate => 2-oxohept-3-enedioate (M00533)

Related pathways
Citrate cycle (TCA cycle); Phenylalanine metabolism; Phenylalanine, tyrosine and tryptophan biosynthesis; Pyruvate metabolism; Dioxin degradation; Butanoate metabolism
